SRR9206290.asm1 (Gibbons-Lab/2021_microbiome_course_data): Tyrosine, Tryptophan, and Phenylalanine Metabolism
Organism: an organism or community that the file does not name
21 reactions and 28 genes.
The model file names no subsystems; reactions are grouped by the subsystem or pathway that their identifiers have in BiGG, VMH, KEGG or MetaCyc, so a group may be only a fragment of its pathway.

- D-Erythrose 4-phosphate + H2O + Phosphoenolpyruvate -> 2-Dehydro-3-deoxy-D-arabino-heptonate 7-phosphate + Phosphate in the cytosol. 3-deoxy-D-arabino-heptulosonate 7-phosphate synthetase (EC 2.5.1.54), encoded by k141_37_100.
- 2-Dehydro-3-deoxy-D-arabino-heptonate 7-phosphate -> 3-Dehydroquinate + Phosphate in the cytosol. 3-dehydroquinate synthase (EC 4.2.3.4), encoded by k141_101_50 or k141_74_53.
- 3-Dehydroquinate -> 3-Dehydroshikimate + H2O in the cytosol. 3-dehydroquinate dehydratase, irreversible (EC 4.2.1.10), encoded by k141_101_50 or k141_111_84 or k141_119_19.
- 3-Dehydroshikimate + H+ + Nicotinamide adenine dinucleotide phosphate - reduced <-> Nicotinamide adenine dinucleotide phosphate + Shikimate in the cytosol. Shikimate dehydrogenase (EC 1.1.1.25, 1.1.1.282), encoded by k141_101_50 or k141_128_123.
- ATP + Shikimate -> ADP + H+ + Shikimate 5-phosphate in the cytosol. Shikimate kinase (EC 2.7.1.71), encoded by k141_101_50 or k141_113_21 or k141_74_53.
- Phosphoenolpyruvate + Shikimate 5-phosphate <-> 5-O-(1-Carboxyvinyl)-3-phosphoshikimate + Phosphate in the cytosol. 3-phosphoshikimate 1-carboxyvinyltransferase (EC 2.5.1.19), encoded by k141_101_50.
- 5-O-(1-Carboxyvinyl)-3-phosphoshikimate -> Chorismate + Phosphate in the cytosol. Chorismate synthase (EC 4.2.3.5), encoded by k141_70_51.
- Chorismate + L-Glutamine -> Anthranilate + L-Glutamate + H+ + Pyruvate in the cytosol. Anthranilate synthase (EC 4.1.3.27), encoded by k141_15_5 or k141_15_6 or (k141_15_5 and k141_15_6) or (k141_15_5 and k141_15_7).
- Anthranilate + 5-Phospho-alpha-D-ribose 1-diphosphate -> Diphosphate + N-(5-Phospho-D-ribosyl)anthranilate in the cytosol. Anthranilate phosphoribosyltransferase (EC 2.4.2.18), encoded by k141_15_5 or k141_15_6 or k141_15_7.
- N-(5-Phospho-D-ribosyl)anthranilate -> 1-(2-Carboxyphenylamino)-1-deoxy-D-ribulose 5-phosphate in the cytosol. Phosphoribosylanthranilate isomerase (irreversible) (EC 5.3.1.24), encoded by k141_15_8 or k141_15_9 or k141_50_132.
- 1-(2-Carboxyphenylamino)-1-deoxy-D-ribulose 5-phosphate + H+ -> C'-(3-Indolyl)-glycerol 3-phosphate + CO2 + H2O in the cytosol. Indole-3-glycerol-phosphate synthase (EC 4.1.1.48), encoded by k141_15_6 or k141_15_8.
- C'-(3-Indolyl)-glycerol 3-phosphate + L-Serine -> Glyceraldehyde 3-phosphate + H2O + L-Tryptophan in the cytosol. Tryptophan synthase (indoleglycerol phosphate) (EC 4.2.1.20), encoded by k141_15_10 or k141_15_4 or (k141_128_4 and k141_15_10) or (k141_15_10 and k141_15_4) or (k141_128_4 and k141_15_10 and k141_15_4).
- H2O + L-Tryptophan <-> Indole + Ammonium + Pyruvate in the cytosol. Tryptophanase (L-tryptophan) (EC 4.1.99.1), encoded by k141_50_17.
- Indole + L-Serine -> H2O + L-Tryptophan in the cytosol. Tryptophan synthase (indole) (EC 4.2.1.122, 4.2.1.20), encoded by k141_128_4 or k141_15_4 or (k141_15_10 and k141_15_4).
- C'-(3-Indolyl)-glycerol 3-phosphate -> Glyceraldehyde 3-phosphate + Indole in the cytosol. Tryptophan synthase (indoleglycerol phosphate) (EC 4.1.2.8, 4.2.1.20), encoded by k141_15_10 or k141_15_4 or (k141_15_10 and k141_15_4).
- 2-Oxoglutarate + L-Phenylalanine <-> L-Glutamate + Phenylpyruvate in the cytosol. Phenylalanine transaminase (EC 2.6.1.1, 2.6.1.5, 2.6.1.57, 2.6.1.9), encoded by k141_113_39 or k141_116_73 or k141_125_32 or k141_37_101 or k141_50_33 or k141_51_11 or k141_71_11 or k141_95_62.
- 2-Oxoglutarate + L-Tyrosine <-> 3-(4-Hydroxyphenyl)pyruvate + L-Glutamate in the cytosol. Tyrosine transaminase (EC 2.6.1.1, 2.6.1.5, 2.6.1.57, 2.6.1.9), encoded by k141_113_39 or k141_116_73 or k141_125_32 or k141_37_101 or k141_50_33 or k141_51_11 or k141_71_11 or k141_95_62.
- 3-(4-Hydroxyphenyl)pyruvate + L-Glutamate -> 2-Oxoglutarate + L-Tyrosine in the cytosol. Tyrosine transaminase  irreversible (EC 2.6.1.1, 2.6.1.5, 2.6.1.57, 2.6.1.9), encoded by k141_51_11 or k141_95_62.
- Chorismate -> Prephenate in the cytosol. Chorismate mutase (EC 5.4.99.5), encoded by k141_37_100 or k141_37_102 or k141_37_99.
- Nicotinamide adenine dinucleotide + Prephenate -> 3-(4-Hydroxyphenyl)pyruvate + CO2 + Nicotinamide adenine dinucleotide - reduced in the cytosol. Prephenate dehydrogenase (EC 1.3.1.12), encoded by k141_37_99.
- H+ + Prephenate -> CO2 + H2O + Phenylpyruvate in the cytosol. Prephenate dehydratase (EC 4.2.1.51, 4.2.1.91), encoded by k141_37_102.